# Metabolic pathways - Microbacterium binotii (part 5 of 7)
KEGG pathway mbin01100
Organism: Microbacterium binotii (Prokaryotes > Bacteria > Actinomycetota > Microbacterium)
Derived from the reference map by orthology, which does not show that the pathway is active here.
Only part of this genome's gene assignments is listed here.

Further reactions:
* Propanoyl-CoA <=> Propenoyl-CoA. Propanoyl-CoA + Oxygen <=> Propenoyl-CoA + Hydrogen peroxide (R12356, EC 1.3.3.6). Catalysed by acyl-CoA oxidase: LXM64_01240.
* 3-Oxopropanoate <=> Acetyl-CoA. 3-Oxopropanoate + CoA + NAD+ <=> Acetyl-CoA + CO2 + NADH + H+ (R00705, EC 1.2.1.18, 1.2.1.27). Catalysed by malonate-semialdehyde dehydrogenase (acetylating) / methylmalonate-semialdehyde dehydrogenase: LXM64_02345.
* 3-Oxopropanoate <=> Acetyl-CoA. 3-Oxopropanoate + CoA + NADP+ <=> Acetyl-CoA + CO2 + NADPH + H+ (R00706, EC 1.2.1.18). Catalysed by malonate-semialdehyde dehydrogenase (acetylating) / methylmalonate-semialdehyde dehydrogenase: LXM64_02345.
* O-Phospho-L-homoserine <=> L-Threonine. O-Phospho-L-homoserine + H2O <=> L-Threonine + Orthophosphate (R01466, EC 4.2.3.1). Catalysed by threonine synthase: thrC (LXM64_11540).
* L-Ribulose 5-phosphate <=> D-Xylulose 5-phosphate (R05850, EC 5.1.3.4). Catalysed by L-ribulose-5-phosphate 4-epimerase: LXM64_02775, LXM64_05495.
* Uracil <=> (Z)-3-Ureidoacrylate peracid. Uracil + Reduced FMN + Oxygen <=> (Z)-3-Ureidoacrylate peracid + FMN (R09936, EC 1.14.99.46). Catalysed by pyrimidine oxygenase: LXM64_06920.
* L-Serine <=> Pyruvate. L-Serine <=> Pyruvate + Ammonia (R00220, EC 4.3.1.17, 4.3.1.19). Catalysed by L-serine dehydratase: LXM64_02850; threonine dehydratase: ilvA.
* L-Glutamate + L-Cysteine <=> gamma-L-Glutamyl-L-cysteine. ATP + L-Glutamate + L-Cysteine <=> ADP + Orthophosphate + gamma-L-Glutamyl-L-cysteine (R00894, EC 6.3.2.2). Catalysed by glutamate---cysteine ligase / carboxylate-amine ligase: LXM64_07575.
* 1D-myo-Inositol 3-phosphate <=> myo-Inositol. 1D-myo-Inositol 3-phosphate + H2O <=> myo-Inositol + Orthophosphate (R01187, EC 3.1.3.25). Catalysed by myo-inositol-1(or 4)-monophosphatase: LXM64_03430.
* 1-Acyl-sn-glycerol 3-phosphate <=> Phosphatidate. Phosphatidate + CoA <=> 1-Acyl-sn-glycerol 3-phosphate + Acyl-CoA (R02241, EC 2.3.1.51). Catalysed by 1-acyl-sn-glycerol-3-phosphate acyltransferase: LXM64_10085, LXM64_11370.
* Pectate <=> Digalacturonate. Pectate + H2O <=> Digalacturonate + Pectate (R02360, EC 3.2.1.15). Catalysed by polygalacturonase: LXM64_07290.
* Phosphatidate <=> CDP-diacylglycerol. CTP + Phosphatidate <=> Diphosphate + CDP-diacylglycerol (R01799, EC 2.7.7.41). Catalysed by phosphatidate cytidylyltransferase: LXM64_07680.
* L-Arogenate <=> L-Phenylalanine. L-Arogenate <=> L-Phenylalanine + H2O + CO2 (R00691, EC 4.2.1.51). Catalysed by prephenate dehydratase: pheA.
* D-Glucose 1-phosphate <=> D-Glucose 6-phosphate (R08639, EC 5.4.2.2). Catalysed by phosphoglucomutase: pgm.
* UDP-N-acetyl-D-mannosamine <=> UDP-N-acetyl-D-mannosaminouronate. UDP-N-acetyl-D-mannosamine + 2 NAD+ + H2O <=> UDP-N-acetyl-D-mannosaminouronate + 2 NADH + 2 H+ (R03317, EC 1.1.1.336). Catalysed by UDP-N-acetyl-D-mannosaminuronic acid dehydrogenase: LXM64_12025.
* UDP-alpha-D-galactose <=> UDP-alpha-D-galactofuranose (R00505, EC 5.4.99.9). Catalysed by UDP-galactopyranose mutase: glf (LXM64_12015).
* Hexadecanoic acid <=> Palmitoyl-CoA. ATP + Hexadecanoic acid + CoA <=> AMP + Palmitoyl-CoA + Diphosphate (R01280, EC 6.2.1.3). Catalysed by long-chain-fatty-acid---CoA ligase: LXM64_02915, LXM64_07750, LXM64_10095.
* D-Ribose 5-phosphate <=> 5-Phospho-alpha-D-ribose 1-diphosphate. ATP + D-Ribose 5-phosphate <=> AMP + 5-Phospho-alpha-D-ribose 1-diphosphate (R01049, EC 2.7.6.1). Catalysed by ribose-phosphate pyrophosphokinase: LXM64_05740.
* D-Ribose 5-phosphate + D-Glyceraldehyde 3-phosphate + L-Glutamine <=> Pyridoxal phosphate. D-Ribose 5-phosphate + D-Glyceraldehyde 3-phosphate + L-Glutamine <=> Pyridoxal phosphate + L-Glutamate + 3 H2O + Orthophosphate (R10089, EC 4.3.3.6). Catalysed by pyridoxal 5'-phosphate synthase pdxS subunit: pdxS (LXM64_08835); pyridoxal 5'-phosphate synthase pdxT subunit: pdxT (LXM64_08830).
* 2-Oxoadipate <=> Glutaryl-CoA. 2-Oxoadipate + CoA + NAD+ <=> Glutaryl-CoA + CO2 + NADH + H+ (R01933, EC 1.2.1.-). Catalysed by dihydrolipoyl dehydrogenase: lpdA.
* 3-Dehydroshikimate <=> 3,4-Dihydroxybenzoate. 3-Dehydroshikimate <=> 3,4-Dihydroxybenzoate + H2O (R01627, EC 4.2.1.118). Catalysed by 3-dehydroshikimate dehydratase: LXM64_08695.
* Malonyl-[acyl-carrier protein] + Hexadecanoyl-[acp] <=> 3-Oxostearoyl-[acp]. Hexadecanoyl-[acp] + Malonyl-[acyl-carrier protein] <=> 3-Oxostearoyl-[acp] + Acyl-carrier protein + CO2 (R07762, EC 2.3.1.179). Catalysed by 3-oxoacyl-[acyl-carrier-protein] synthase II: LXM64_09280.
* 3-Oxostearoyl-[acp] <=> (3R)-3-Hydroxyoctadecanoyl-[acyl-carrier protein]. 3-Oxostearoyl-[acp] + NADPH + H+ <=> (3R)-3-Hydroxyoctadecanoyl-[acyl-carrier protein] + NADP+ (R07763, EC 1.1.1.100). Catalysed by 3-oxoacyl-[acyl-carrier protein] reductase: LXM64_05715, LXM64_08260.
* Octanoic acid <=> [Lipoyl-carrier protein E2]-N6-octanoyl-L-lysine. ATP + Octanoic acid + Lipoyl-carrier protein E2 <=> [Lipoyl-carrier protein E2]-N6-octanoyl-L-lysine + AMP + Diphosphate (R12429, EC 6.3.1.20). Catalysed by lipoate---protein ligase: LXM64_13980.
* CoA <=> Acyl-carrier protein. CoA + Apo-[acyl-carrier protein] <=> Adenosine 3',5'-bisphosphate + Acyl-carrier protein (R01625, EC 2.7.8.7). Catalysed by holo-[acyl-carrier protein] synthase: LXM64_12835.
* Acetoacetyl-CoA <=> Acetoacetate. Succinyl-CoA + Acetoacetate <=> Succinate + Acetoacetyl-CoA (R00410, EC 2.8.3.5). Catalysed by 3-oxoacid CoA-transferase subunit A: LXM64_01910; 3-oxoacid CoA-transferase subunit B: LXM64_01915.
* Acetoacetyl-CoA <=> (S)-3-Hydroxybutanoyl-CoA. (S)-3-Hydroxybutanoyl-CoA + NADP+ <=> Acetoacetyl-CoA + NADPH + H+ (R01976, EC 1.1.1.157). Catalysed by 3-hydroxybutyryl-CoA dehydrogenase: LXM64_08680.
* 3-Oxopropanoate <=> beta-Alanine. beta-Alanine + 2-Oxoglutarate <=> 3-Oxopropanoate + L-Glutamate (R00908, EC 2.6.1.19, 2.6.1.55). Catalysed by 4-aminobutyrate aminotransferase / (S)-3-amino-2-methylpropionate transaminase / 5-aminovalerate transaminase: gabT; taurine---2-oxoglutarate transaminase: LXM64_02350.
* Propanoyl-CoA <=> Propanoyl phosphate. Propanoyl-CoA + Orthophosphate <=> Propanoyl phosphate + CoA (R00921, EC 2.3.1.8). Catalysed by phosphate acetyltransferase: pta.
* Propanoyl-CoA <=> 2-Methylacetoacetyl-CoA. Propanoyl-CoA + Acetyl-CoA <=> CoA + 2-Methylacetoacetyl-CoA (R00927, EC 2.3.1.16). Catalysed by acetyl-CoA acyltransferase: LXM64_08985, LXM64_14170.
* Propanoyl-CoA <=> Enzyme N6-(S-propyldihydrolipoyl)lysine. Propanoyl-CoA + Enzyme N6-(dihydrolipoyl)lysine <=> CoA + Enzyme N6-(S-propyldihydrolipoyl)lysine (R10998, EC 2.3.1.168). Catalysed by 2-oxoisovalerate dehydrogenase E2 component (dihydrolipoyl transacylase): LXM64_15645.
* Fumarate <=> L-Aspartate. L-Aspartate <=> Fumarate + Ammonia (R00490, EC 4.3.1.1). Catalysed by aspartate ammonia-lyase: LXM64_07260, LXM64_11140.
* L-Glutamate <=> L-Glutamine. L-Glutamine + H2O <=> L-Glutamate + Ammonia (R00256, EC 3.5.1.2, 6.3.5.5). Catalysed by carbamoyl-phosphate synthase large subunit: carB; carbamoyl-phosphate synthase small subunit: carA; phosphoribosylformylglycinamidine synthase subunit PurQ / glutaminase: purQ.
* L-Glutamate <=> D-Glutamate (R00260, EC 5.1.1.3). Catalysed by glutamate racemase: murI (LXM64_06705).
* 2-Oxoglutarate <=> L-Glutamate. 2 L-Glutamate + NADP+ <=> L-Glutamine + 2-Oxoglutarate + NADPH + H+ (R00114, EC 1.4.1.13). Catalysed by glutamate synthase (NADPH) large chain: gltB; glutamate synthase (NADPH) small chain: LXM64_08495.
* L-Glutamate <=> (S)-1-Pyrroline-5-carboxylate. (S)-1-Pyrroline-5-carboxylate + NAD+ + 2 H2O <=> L-Glutamate + NADH + H+ (R00707, EC 1.2.1.88). Catalysed by RHH-type transcriptional regulator, proline utilization regulon repressor / proline dehydrogenase / delta 1-pyrroline-5-carboxylate dehydrogenase: LXM64_14135.
* (4R)-4-Hydroxy-2-oxoglutarate <=> L-erythro-4-Hydroxyglutamate. L-erythro-4-Hydroxyglutamate + 2-Oxoglutarate <=> (4R)-4-Hydroxy-2-oxoglutarate + L-Glutamate (R05052, EC 2.6.1.1). Catalysed by aspartate aminotransferase: LXM64_03885.
* L-erythro-4-Hydroxyglutamate <=> L-1-Pyrroline-3-hydroxy-5-carboxylate. L-1-Pyrroline-3-hydroxy-5-carboxylate + NAD+ + 2 H2O <=> L-erythro-4-Hydroxyglutamate + NADH + H+ (R04444, EC 1.2.1.88). Catalysed by RHH-type transcriptional regulator, proline utilization regulon repressor / proline dehydrogenase / delta 1-pyrroline-5-carboxylate dehydrogenase: LXM64_14135.
* L-erythro-4-Hydroxyglutamate <=> L-1-Pyrroline-3-hydroxy-5-carboxylate. L-1-Pyrroline-3-hydroxy-5-carboxylate + NADP+ + 2 H2O <=> L-erythro-4-Hydroxyglutamate + NADPH + H+ (R04445, EC 1.2.1.88). Catalysed by RHH-type transcriptional regulator, proline utilization regulon repressor / proline dehydrogenase / delta 1-pyrroline-5-carboxylate dehydrogenase: LXM64_14135.
* L-erythro-4-Hydroxyglutamate <=> L-4-Hydroxyglutamate semialdehyde. L-erythro-4-Hydroxyglutamate + NADH + H+ <=> L-4-Hydroxyglutamate semialdehyde + NAD+ + H2O (R05051, EC 1.2.1.88). Catalysed by RHH-type transcriptional regulator, proline utilization regulon repressor / proline dehydrogenase / delta 1-pyrroline-5-carboxylate dehydrogenase: LXM64_14135.
* Glyoxylate <=> Glycolate. Glycolate + Acceptor <=> Glyoxylate + Reduced acceptor (R00476, EC 1.1.99.14). Catalysed by glycolate dehydrogenase FAD-linked subunit: LXM64_12490.
* Pyridoxine <=> Pyridoxine phosphate. ATP + Pyridoxine <=> ADP + Pyridoxine phosphate (R01909, EC 2.7.1.35). Catalysed by pyridoxine kinase: pdxY (LXM64_08845).
* Glycine <=> L-Threonine. L-Threonine <=> Glycine + Acetaldehyde (R00751, EC 4.1.2.48). Catalysed by threonine aldolase: LXM64_02335.
* Pyruvate <=> (S)-Lactate. (S)-Lactate + 2 Ferricytochrome c <=> Pyruvate + 2 Ferrocytochrome c + 2 H+ (R00196, EC 1.1.2.3). Catalysed by L-lactate dehydrogenase (cytochrome): LXM64_12325.
* Acetate <=> Acetyl adenylate. ATP + Acetate <=> Diphosphate + Acetyl adenylate (R00316, EC 6.2.1.1). Catalysed by acetyl-CoA synthetase: LXM64_01310, acs.
* Acetyl adenylate <=> Acetyl-CoA. Acetyl adenylate + CoA <=> AMP + Acetyl-CoA (R00236, EC 6.2.1.1). Catalysed by acetyl-CoA synthetase: LXM64_01310, acs.
* Acetaldehyde <=> Acetate. Acetaldehyde + NADP+ + H2O <=> Acetate + NADPH + H+ (R00711, EC 1.2.1.-). Catalysed by aldehyde dehydrogenase: LXM64_15915.
* Acetyl phosphate <=> Acetate. Acetyl phosphate + H2O <=> Acetate + Orthophosphate (R00317, EC 3.6.1.7). Catalysed by acylphosphatase: LXM64_04040.
* Pyruvate <=> Acetyl-CoA. Pyruvate + CoA + NAD+ <=> Acetyl-CoA + CO2 + NADH + H+ (R00209, EC 1.2.1.104). Catalysed by pyruvate dehydrogenase E1 component: aceE (LXM64_09255); dihydrolipoyl dehydrogenase: lpdA; pyruvate dehydrogenase E2 component (dihydrolipoyllysine-residue acetyltransferase): sucB (LXM64_09100).
* Pyruvate <=> Acetyl-CoA. Acetyl-CoA + Formate <=> CoA + Pyruvate (R00212, EC 2.3.1.54). Catalysed by formate C-acetyltransferase: pflB (LXM64_11350).
* Pyruvate <=> (S)-Lactate. (S)-Lactate + NAD+ <=> Pyruvate + NADH + H+ (R00703, EC 1.1.1.27). Catalysed by L-lactate dehydrogenase: LXM64_01765.
* Pyruvate <=> L-Cysteine. L-Cysteine + H2O <=> Hydrogen sulfide + Pyruvate + Ammonia (R00782, EC 4.4.1.13). Catalysed by cysteine-S-conjugate beta-lyase: LXM64_00475, LXM64_08205, LXM64_13450.
* L-Cystine <=> Thiocysteine. L-Cystine + H2O <=> Pyruvate + Ammonia + Thiocysteine (R02408, EC 4.4.1.13). Catalysed by cysteine-S-conjugate beta-lyase: LXM64_00475, LXM64_08205, LXM64_13450.
* L-Cysteate <=> 3-Sulfopyruvate. L-Cysteate + 2-Oxoglutarate <=> 3-Sulfopyruvate + L-Glutamate (R02433, EC 2.6.1.1). Catalysed by aspartate aminotransferase: LXM64_03885.
* D-Alanine <=> D-Alanyl-D-alanine. ATP + 2 D-Alanine <=> ADP + Orthophosphate + D-Alanyl-D-alanine (R01150, EC 6.3.2.4). Catalysed by D-alanine-D-alanine ligase: LXM64_07465, LXM64_09295.
* Pyruvate <=> Mercaptopyruvate. Mercaptopyruvate + Thioredoxin <=> Hydrogen sulfide + Pyruvate + Thioredoxin disulfide (R03105, EC 2.8.1.2). Catalysed by thiosulfate/3-mercaptopyruvate sulfurtransferase: LXM64_08955, LXM64_13520.
* Pyruvate <=> Acetate. Pyruvate + Ubiquinone + H2O <=> Acetate + Ubiquinol + CO2 (R03145, EC 1.2.5.1). Catalysed by pyruvate dehydrogenase (quinone): poxB (LXM64_05160).
* 3-Sulfinylpyruvate <=> 3-Sulfino-L-alanine. 3-Sulfino-L-alanine + 2-Oxoglutarate <=> 3-Sulfinylpyruvate + L-Glutamate (R02619, EC 2.6.1.1). Catalysed by aspartate aminotransferase: LXM64_03885.
* L-Cysteine + [Enzyme]-cysteine <=> [Enzyme]-S-sulfanylcysteine. [Enzyme]-cysteine + L-Cysteine <=> [Enzyme]-S-sulfanylcysteine + L-Alanine (R07460, EC 2.8.1.7). Catalysed by cysteine desulfurase: LXM64_06325, LXM64_07735.
* 3-Sulfino-L-alanine <=> Hypotaurine. 3-Sulfino-L-alanine <=> Hypotaurine + CO2 (R02466, EC 4.1.1.15). Catalysed by glutamate decarboxylase: LXM64_13640.
* Taurine <=> L-Cysteate. L-Cysteate <=> Taurine + CO2 (R01682, EC 4.1.1.15). Catalysed by glutamate decarboxylase: LXM64_13640.
* Taurine <=> Sulfoacetaldehyde. Taurine + 2-Oxoglutarate <=> Sulfoacetaldehyde + L-Glutamate (R01684, EC 2.6.1.55). Catalysed by taurine---2-oxoglutarate transaminase: LXM64_02350.
* Mercaptopyruvate <=> L-Cysteine. L-Cysteine + 2-Oxoglutarate <=> Mercaptopyruvate + Glutamate (R00896, EC 2.6.1.1). Catalysed by aspartate aminotransferase: LXM64_03885.
* Phosphoenolpyruvate <=> Pyruvate. Nucleoside triphosphate + Pyruvate <=> NDP + Phosphoenolpyruvate (R02320, EC 2.7.1.40). Catalysed by pyruvate kinase: pyk.
* Phosphoenolpyruvate <=> Enolpyruvoyl-2-diphospho-5'-guanosine. Phosphoenolpyruvate + GTP <=> Enolpyruvoyl-2-diphospho-5'-guanosine + Diphosphate (R12646, EC 2.7.7.105). Catalysed by 2-phospho-L-lactate/phosphoenolpyruvate guanylyltransferase: LXM64_14335.
* Enolpyruvoyl-2-diphospho-5'-guanosine <=> Dehydro coenzyme F420-0. Enolpyruvoyl-2-diphospho-5'-guanosine + 7,8-Didemethyl-8-hydroxy-5-deazariboflavin <=> GMP + Dehydro coenzyme F420-0 (R12648, EC 2.7.8.28). Catalysed by LPPG:FO 2-phospho-L-lactate transferase: cofD.
* Oxaloacetate <=> L-Aspartate. L-Aspartate + H2O + Oxygen <=> Oxaloacetate + Ammonia + Hydrogen peroxide (R00357, EC 1.4.3.16). Catalysed by L-aspartate oxidase: nadB.
* 2-Oxoglutarate <=> Succinyl-CoA. 2-Oxoglutarate + CoA + NAD+ <=> Succinyl-CoA + CO2 + NADH + H+ (R08549, EC 1.2.1.105). Catalysed by dihydrolipoyl dehydrogenase: lpdA; multifunctional 2-oxoglutarate metabolism enzyme: LXM64_11765.
* D-Glutamate <=> D-Glutamine. D-Glutamine + H2O <=> D-Glutamate + Ammonia (R01579, EC 3.5.1.2). Catalysed by phosphoribosylformylglycinamidine synthase subunit PurQ / glutaminase: purQ.
* 5'-Methylthioadenosine <=> 5'-S-Methyl-5'-thioinosine. 5'-Methylthioadenosine + H2O <=> 5'-S-Methyl-5'-thioinosine + Ammonia (R09660, EC 3.5.4.31). Catalysed by 5-methylthioadenosine/S-adenosylhomocysteine deaminase: LXM64_00825.
* 2-Hydroxy-6-oxoocta-2,4,7-trienoate <=> 3-Vinylcatechol. 3-Vinylcatechol + Oxygen <=> 2-Hydroxy-6-oxoocta-2,4,7-trienoate (R05404, EC 1.13.11.2). Catalysed by catechol 2,3-dioxygenase: LXM64_01880; catechol 2,3-dioxygenase: LXM64_09805.
* 2-Methylpropanoyl-CoA <=> 2-Methylprop-2-enoyl-CoA. 2-Methylpropanoyl-CoA + Acceptor <=> 2-Methylprop-2-enoyl-CoA + Reduced acceptor (R02661, EC 1.3.8.7). Catalysed by acyl-CoA dehydrogenase: LXM64_01160.
* 2-Methylprop-2-enoyl-CoA <=> (S)-3-Hydroxyisobutyryl-CoA. 2-Methylprop-2-enoyl-CoA + H2O <=> (S)-3-Hydroxyisobutyryl-CoA (R04224, EC 4.2.1.17). Catalysed by enoyl-CoA hydratase: LXM64_14165.
* (S)-Methylmalonate semialdehyde <=> Propanoyl-CoA. (S)-Methylmalonate semialdehyde + CoA + NAD+ <=> Propanoyl-CoA + CO2 + NADH + H+ (R00935, EC 1.2.1.27). Catalysed by malonate-semialdehyde dehydrogenase (acetylating) / methylmalonate-semialdehyde dehydrogenase: LXM64_02345.
* (S)-Methylmalonate semialdehyde <=> L-3-Aminoisobutanoate. L-3-Aminoisobutanoate + 2-Oxoglutarate <=> (S)-Methylmalonate semialdehyde + L-Glutamate (R04188, EC 2.6.1.22). Catalysed by 4-aminobutyrate aminotransferase / (S)-3-amino-2-methylpropionate transaminase / 5-aminovalerate transaminase: gabT.
* 2-Methylpropanoyl-CoA <=> [Dihydrolipoyllysine-residue (2-methylpropanoyl)transferase] S-(2-methylpropanoyl)dihydrolipoyllysine. 2-Methylpropanoyl-CoA + Enzyme N6-(dihydrolipoyl)lysine <=> CoA + [Dihydrolipoyllysine-residue (2-methylpropanoyl)transferase] S-(2-methylpropanoyl)dihydrolipoyllysine (R02662, EC 2.3.1.168). Catalysed by 2-oxoisovalerate dehydrogenase E2 component (dihydrolipoyl transacylase): LXM64_15645.
* 2-Phenylacetamide <=> Phenylacetic acid. 2-Phenylacetamide + H2O <=> Phenylacetic acid + Ammonia (R02540, EC 3.5.1.4). Catalysed by amidase: LXM64_00720, LXM64_04025, LXM64_11520, LXM64_13240.
* Phenylacetic acid <=> Phenylacetaldehyde. Phenylacetaldehyde + NAD+ + H2O <=> Phenylacetic acid + NADH + H+ (R02536, EC 1.2.1.39). Catalysed by phenylacetaldehyde dehydrogenase: LXM64_00820.
* L-Phenylalanine <=> 2-Phenylacetamide. L-Phenylalanine + Oxygen <=> 2-Phenylacetamide + CO2 (R00698, EC 1.11.1.21). Catalysed by catalase-peroxidase: katG (LXM64_11920).
* 4-Hydroxyphenylacetaldehyde <=> 4-Hydroxyphenylacetate. 4-Hydroxyphenylacetaldehyde + NAD+ + H2O <=> 4-Hydroxyphenylacetate + NADH + H+ (R02695, EC 1.2.1.39). Catalysed by phenylacetaldehyde dehydrogenase: LXM64_00820.
* Mandelonitrile <=> Prunasin. Prunasin + H2O <=> Mandelonitrile + D-Glucose (R02558, EC 3.2.1.21). Catalysed by beta-glucosidase: LXM64_03940, LXM64_09530, LXM64_09535, LXM64_09545, LXM64_13960; beta-glucosidase: LXM64_00965, LXM64_03080.
* Prunasin <=> Amygdalin. Prunasin + D-Glucose <=> Amygdalin + H2O (R02985, EC 3.2.1.21). Catalysed by beta-glucosidase: LXM64_03940, LXM64_09530, LXM64_09535, LXM64_09545, LXM64_13960; beta-glucosidase: LXM64_00965, LXM64_03080.
* Quercetin <=> Isoquercitrin. Isoquercitrin + H2O <=> Quercetin + beta-D-Glucose (R13065, EC 3.2.1.21). Catalysed by beta-glucosidase: LXM64_03940, LXM64_09530, LXM64_09535, LXM64_09545, LXM64_13960; beta-glucosidase: LXM64_00965, LXM64_03080.
* 4-Coumaryl alcohol <=> p-Hydroxyphenyl lignin (R04007, EC 1.11.1.21). Catalysed by catalase-peroxidase: katG.
* Coniferyl alcohol <=> Guaiacyl lignin (R02596, EC 1.11.1.21). Catalysed by catalase-peroxidase: katG.
* Sinapyl alcohol <=> Syringyl lignin (R03919, EC 1.11.1.21). Catalysed by catalase-peroxidase: katG.
* Itaconate <=> Itaconyl-CoA. ATP + Itaconate + CoA <=> ADP + Orthophosphate + Itaconyl-CoA (R02404, EC 6.2.1.5). Catalysed by succinyl-CoA synthetase alpha subunit: sucD; succinyl-CoA synthetase beta subunit: sucC.
* D-Fructose 6-phosphate <=> D-Fructose 1,6-bisphosphate. Diphosphate + D-Fructose 6-phosphate <=> Orthophosphate + D-Fructose 1,6-bisphosphate (R00764, EC 2.7.1.90). Catalysed by ATP-dependent phosphofructokinase / diphosphate-dependent phosphofructokinase: LXM64_11200.
* GTP <=> Guanosine 3'-diphosphate 5'-triphosphate. ATP + GTP <=> AMP + Guanosine 3'-diphosphate 5'-triphosphate (R00429, EC 2.7.6.5). Catalysed by GTP diphosphokinase / guanosine-3',5'-bis(diphosphate) 3'-diphosphatase: LXM64_08790; GTP pyrophosphokinase: LXM64_02215.
* Guanosine 3'-diphosphate 5'-triphosphate <=> Guanosine 3',5'-bis(diphosphate). Guanosine 3'-diphosphate 5'-triphosphate + H2O <=> Guanosine 3',5'-bis(diphosphate) + Orthophosphate (R03409, EC 3.6.1.11, 3.6.1.40). Catalysed by exopolyphosphatase / guanosine-5'-triphosphate,3'-diphosphate pyrophosphatase: LXM64_12865.
* Guanosine 3',5'-bis(diphosphate) <=> GDP. Guanosine 3',5'-bis(diphosphate) + H2O <=> GDP + Diphosphate (R00336, EC 3.1.7.2). Catalysed by GTP diphosphokinase / guanosine-3',5'-bis(diphosphate) 3'-diphosphatase: LXM64_08790.
* GDP <=> GTP. GTP + Pyruvate <=> GDP + Phosphoenolpyruvate (R00430, EC 2.7.1.40). Catalysed by pyruvate kinase: pyk.
* Guanine <=> GMP. GMP + Diphosphate <=> Guanine + 5-Phospho-alpha-D-ribose 1-diphosphate (R01229, EC 2.4.2.8). Catalysed by hypoxanthine phosphoribosyltransferase: hpt (LXM64_01405).
* Xanthine <=> Xanthosine 5'-phosphate. Xanthosine 5'-phosphate + Diphosphate <=> Xanthine + 5-Phospho-alpha-D-ribose 1-diphosphate (R02142, EC 2.4.2.8). Catalysed by hypoxanthine phosphoribosyltransferase: hpt.
* Xanthosine 5'-phosphate <=> Xanthosine. Xanthosine 5'-phosphate + H2O <=> Xanthosine + Orthophosphate (R02719, EC 3.1.3.5). Catalysed by 5'-nucleotidase: LXM64_15155.
* Xanthosine <=> Xanthine. Xanthosine + Orthophosphate <=> Xanthine + alpha-D-Ribose 1-phosphate (R02297, EC 2.4.2.1). Catalysed by purine-nucleoside phosphorylase: LXM64_12180.
* dGTP <=> dGMP. dGTP + H2O <=> dGMP + Diphosphate (R01855, EC 3.6.1.-). Catalysed by XTP/dITP diphosphohydrolase: rdgB (LXM64_06715).
* dGTP <=> Deoxyguanosine. dGTP + H2O <=> Deoxyguanosine + Triphosphate (R01856, EC 3.1.5.1). Catalysed by dGTPase: LXM64_09345.
* Deoxyguanosine <=> dGMP. dGMP + H2O <=> Deoxyguanosine + Orthophosphate (R01968, EC 3.1.3.5). Catalysed by 5'-nucleotidase: LXM64_15155.
* Deoxyguanosine <=> Guanine. Deoxyguanosine + Orthophosphate <=> Guanine + 2-Deoxy-D-ribose 1-phosphate (R01969, EC 2.4.2.1). Catalysed by purine-nucleoside phosphorylase: LXM64_12180.
* GTP <=> dGTP. GTP + Formate <=> dGTP + CO2 + H2O (R11633, EC 1.1.98.6). Catalysed by ribonucleoside-triphosphate reductase (formate): LXM64_10455.
* Tetrahydrofolate <=> 10-Formyltetrahydrofolate. 10-Formyltetrahydrofolate + H2O <=> Formate + Tetrahydrofolate (R00944, EC 3.5.1.10). Catalysed by formyltetrahydrofolate deformylase: purU (LXM64_14920).
* Folinic acid <=> 5,10-Methenyltetrahydrofolate. ATP + Folinic acid + H+ <=> ADP + Orthophosphate + 5,10-Methenyltetrahydrofolate (R02301, EC 6.3.3.2). Catalysed by 5-formyltetrahydrofolate cyclo-ligase: LXM64_05290.
* Tetrahydrofolate <=> 10-Formyltetrahydrofolate. L-Methionyl-tRNA + 10-Formyltetrahydrofolate <=> Tetrahydrofolate + N-Formylmethionyl-tRNA (R03940, EC 2.1.2.9). Catalysed by methionyl-tRNA formyltransferase: fmt (LXM64_08570).
* Tetrahydrofolate <=> 5,10-Methenyltetrahydrofolate. 5'-Phosphoribosylglycinamide + 5,10-Methenyltetrahydrofolate + H2O <=> 5'-Phosphoribosyl-N-formylglycinamide + Tetrahydrofolate (R04326, EC 2.1.2.2). Catalysed by phosphoribosylglycinamide formyltransferase 1: purN.
* L-Methionine <=> Methanethiol. O-Acetyl-L-homoserine + Methanethiol <=> L-Methionine + Acetate (R00651, EC 2.5.1.49). Catalysed by O-acetylhomoserine (thiol)-lyase: LXM64_03810, LXM64_07435, LXM64_11715.
* Thiosulfate <=> Sulfite. Thiosulfate + Cyanide ion <=> Sulfite + Thiocyanate (R01931, EC 2.8.1.1). Catalysed by thiosulfate/3-mercaptopyruvate sulfurtransferase: LXM64_08955, LXM64_13520.
* Adenylyl sulfate <=> P1,P4-Bis(5'-adenosyl)tetraphosphate. Adenylyl sulfate + ATP <=> Sulfate + P1,P4-Bis(5'-adenosyl)tetraphosphate (R01618, EC 2.7.7.53). Catalysed by ATP adenylyltransferase: LXM64_08855.
* Adenosine <=> Adenine. Adenosine + Orthophosphate <=> Adenine + alpha-D-Ribose 1-phosphate (R01561, EC 2.4.2.1). Catalysed by purine-nucleoside phosphorylase: LXM64_12180.
* AMP <=> Adenine. AMP + Diphosphate <=> Adenine + 5-Phospho-alpha-D-ribose 1-diphosphate (R00190, EC 2.4.2.7). Catalysed by adenine phosphoribosyltransferase: LXM64_00615.
* P1,P4-Bis(5'-adenosyl)tetraphosphate <=> ADP. ADP + ATP <=> Orthophosphate + P1,P4-Bis(5'-adenosyl)tetraphosphate (R00126, EC 2.7.7.53). Catalysed by ATP adenylyltransferase: LXM64_08855.
* 3',5'-Cyclic AMP <=> AMP. 3',5'-Cyclic AMP + H2O <=> AMP (R00191, EC 3.1.4.53). Catalysed by 3',5'-cyclic-AMP phosphodiesterase: LXM64_05655, LXM64_11145.
* dATP <=> dADP. dATP + Pyruvate <=> dADP + Phosphoenolpyruvate (R01138, EC 2.7.1.40). Catalysed by pyruvate kinase: pyk.
* dADP <=> dAMP. ATP + dAMP <=> ADP + dADP (R01547, EC 2.7.4.3). Catalysed by adenylate kinase: LXM64_02670.
* dAMP <=> Deoxyadenosine. dAMP + H2O <=> Deoxyadenosine + Orthophosphate (R02088, EC 3.1.3.5). Catalysed by 5'-nucleotidase: LXM64_15155.
* Deoxyadenosine <=> Deoxyinosine. Deoxyadenosine + H2O <=> Deoxyinosine + Ammonia (R02556, EC 3.5.4.4). Catalysed by adenosine deaminase: add, LXM64_12240.
* Deoxyadenosine <=> Adenine. Deoxyadenosine + Orthophosphate <=> Adenine + 2-Deoxy-D-ribose 1-phosphate (R02557, EC 2.4.2.1). Catalysed by purine-nucleoside phosphorylase: LXM64_12180.
* ATP <=> dATP. ATP + Formate <=> dATP + CO2 + H2O (R11634, EC 1.1.98.6). Catalysed by ribonucleoside-triphosphate reductase (formate): LXM64_10455.
* Methanesulfonic acid <=> Sulfite. Methanesulfonic acid + Reduced FMN + Oxygen <=> FMN + Sulfite + H2O + Formaldehyde (R10206, EC 1.14.14.34, 1.14.14.5). Catalysed by FMN reductase: LXM64_11045.
* 1-(5'-Phosphoribosyl)-5-amino-4-imidazolecarboxamide <=> 5-Amino-4-imidazolecarboxyamide. 1-(5'-Phosphoribosyl)-5-amino-4-imidazolecarboxamide + Diphosphate <=> 5-Amino-4-imidazolecarboxyamide + 5-Phospho-alpha-D-ribose 1-diphosphate (R04378, EC 2.4.2.7). Catalysed by adenine phosphoribosyltransferase: LXM64_00615.
* Hypoxanthine <=> Adenine. Adenine + H2O <=> Hypoxanthine + Ammonia (R01244, EC 3.5.4.2). Catalysed by adenine deaminase: LXM64_01695; adenine deaminase: add (LXM64_00780).
* Hypoxanthine <=> Deoxyinosine. Deoxyinosine + Orthophosphate <=> Hypoxanthine + 2-Deoxy-D-ribose 1-phosphate (R02748, EC 2.4.2.1). Catalysed by purine-nucleoside phosphorylase: LXM64_12180.
* IMP <=> Hypoxanthine. IMP + Diphosphate <=> Hypoxanthine + 5-Phospho-alpha-D-ribose 1-diphosphate (R01132, EC 2.4.2.8). Catalysed by hypoxanthine phosphoribosyltransferase: hpt.
* IMP <=> GMP. IMP + Ammonia + NADP+ <=> GMP + NADPH + H+ (R01134, EC 1.7.1.7). Catalysed by GMP reductase: LXM64_11760.
* Dimethylallyl diphosphate <=> tRNA containing 6-isopentenyladenosine. Dimethylallyl diphosphate + tRNA adenine <=> Diphosphate + tRNA containing 6-isopentenyladenosine (R01122, EC 2.5.1.75). Catalysed by tRNA dimethylallyltransferase: miaA (LXM64_10850).
* 3-Methyl-2-oxobutanoic acid <=> L-Valine. L-Valine + Pyruvate <=> 3-Methyl-2-oxobutanoic acid + L-Alanine (R01215, EC 2.6.1.66). Catalysed by alanine-synthesizing transaminase: LXM64_11845.
* 3-Methyl-2-oxobutanoic acid <=> [Dihydrolipoyllysine-residue (2-methylpropanoyl)transferase] S-(2-methylpropanoyl)dihydrolipoyllysine. 3-Methyl-2-oxobutanoic acid + Enzyme N6-(lipoyl)lysine <=> [Dihydrolipoyllysine-residue (2-methylpropanoyl)transferase] S-(2-methylpropanoyl)dihydrolipoyllysine + CO2 (R01701, EC 1.2.4.4). Catalysed by 2-oxoisovalerate dehydrogenase E1 component subunit alpha: LXM64_15655; 2-oxoisovalerate dehydrogenase E1 component subunit beta: LXM64_15650.
* 2-Oxobutanoate <=> Propanoyl-CoA. 2-Oxobutanoate + CoA <=> Propanoyl-CoA + Formate (R06987, EC 2.3.1.54). Catalysed by formate C-acetyltransferase: pflB.
* 2-Oxobutanoate <=> 2-(alpha-Hydroxypropyl)thiamine diphosphate. 2-Oxobutanoate + Thiamin diphosphate <=> 2-(alpha-Hydroxypropyl)thiamine diphosphate + CO2 (R10996, EC 1.2.4.4). Catalysed by 2-oxoisovalerate dehydrogenase E1 component subunit alpha: LXM64_15655; 2-oxoisovalerate dehydrogenase E1 component subunit beta: LXM64_15650.
